AP014655.1 (sDiegoMart/coralme): genome-scale metabolic model of an organism or community that the file does not name
File AP014655.1.mat in the GitHub repository sDiegoMart/coralme.

The model has 1597 reactions, 1648 metabolites and 807 genes. Metabolites by compartment: cytosol 1087, periplasm 286, extracellular space 275.
The model file names no subsystems; reactions are grouped by the subsystem or pathway that their identifiers have in BiGG, VMH, KEGG or MetaCyc, so a group may be only a fragment of its pathway.

Subsystems (reactions, genes):
- Exchange and demand reactions: 243, 0
- Cofactor and Prosthetic Group Biosynthesis: 120, 111
- Glycerophospholipid metabolism: 120, 16
- Transport, Inner Membrane: 117, 79
- Transport, Outer Membrane Porin: 109, 4
- Cell Envelope Biosynthesis: 106, 36
- Reactions with no subsystem: 102, 78
- Nucleotide Salvage Pathway: 67, 39
- Transport: 45, 56
- Membrane Lipid Metabolism: 40, 24
- Alternate Carbon Metabolism: 32, 33
- Arginine and proline metabolism: 31, 32
- Inorganic Ion Transport and Metabolism: 29, 27
- Transport, Outer Membrane: 26, 10
- Murein Recycling: 25, 15
- Purine and Pyrimidine Biosynthesis: 21, 19
- PHAs Metabolism: 21, 1
- Tyrosine, Tryptophan, and Phenylalanine Metabolism: 19, 19
- Valine, leucine, and isoleucine metabolism: 17, 12
- Threonine and Lysine Metabolism: 15, 15
- Glycolysis / Gluconeogenesis: 15, 15
- Lipopolysaccharide Biosynthesis / Recycling: 14, 16
- Nitrogen metabolism: 13, 20
- Methionine Metabolism: 11, 12
- Oxidative Phosphorylation: 11, 19
- Cysteine Metabolism: 10, 13
- Histidine metabolism: 10, 14
- Pentose phosphate pathway: 10, 10
- Murein Biosynthesis: 10, 6
- Lysine metabolism: 9, 6
- Folate Metabolism: 9, 12
- Cofactor and Prosthetic Group Biosynthesis, Queuosine biosynthesis: 9, 3
- Alanine and Aspartate Metabolism: 8, 10
- Citric Acid Cycle: 7, 9
- Anaplerotic Reactions: 7, 6
- tRNA charging: 7, 7
- Pyruvate metabolism: 6, 7
- Iron uptake and metabolism: 6, 5
- Glycine and Serine Metabolism: 6, 5
- Glutamate metabolism: 6, 6
- Valine, leucine and isoleucine degradation: 6, 3
- Methylglyoxal Metabolism: 3, 3
- Aromatic Compound degradation: 3, 2
- Fatty acid activation: 3, 4
- Tyrosine metabolism: 3, 2
- Amino Acid Metabolism: 3, 2
- TCA cycle: 3, 4
- Vitamins and Cofactor Biosynthesis: 3, 4
- Ubiquinone and other terpenoid-quinone biosynthesis: 3, 2
- Glyoxylate Metabolism: 3, 3
- Cofactor and Prosthetic Group Biosynthesis, FeS clusters metabolism: 3, 4
- Alternate Carbon and Nitrogen source, Nucleotide Metabolism: 3, 3
- Alternate Carbon and Nitrogen source, Amines and Polyamines Metabolism: 2, 3
- Folate biosynthesis: 2, 2
- Riboflavin metabolism: 2, 2
- Central Metabolism: 2, 3
- Fructose and mannose metabolism: 2, 2
- NAD Metabolism: 2, 3
- Biomass and maintenance functions: 2, 1
- Aromatic Compounds Degradation, B Ketoadipate pathway: 2, 3
- Respiration: 2, 2
- Cofactor and Prosthetic Group Metabolism: 2, 6
- Cofactor and Prosthetic Group Biosynthesis, Porphyrin and Chlorophyll Metabolism: 2, 2
- C5-Branched dibasic acid metabolism: 2, 2
- Cysteine and methionine metabolism: 2, 1
- IMP Biosynthesis: 1, 2
- Sulfur metabolism: 1, 2
- Glycine, serine and threonine metabolism: 1, 1
- Nucleotide Metabolism: 1, 1
- Pyrimidine metabolism: 1, 1
- Fatty Acid Degradation: 1, 4
- Glycerolipid metabolism: 1, 1
- Glutathione metabolism: 1, 3
- Butanoate metabolism: 1, 2
- Terpenoid backbone biosynthesis: 1, 1
- Fatty acid synthesis: 1, 4
- Propanoate metabolism: 1, 1
- Gluconeogenesis: 1, 1
- Vitamin B6 metabolism: 1, 1
- Pyridoxine Metabolism: 1, 1
- Nucleotides: 1, 2
- Glycine, serine, alanine, and threonine metabolism: 1, 2
- UREA CYCLE: 1, 8
- Transport, ABC system: 1, 5
- Benzoate degradation: 1, 1
- superoxide radicals degradation: 1, 1
- Cofactor biosynthesis: Vitamin B12: 1, 0
- Porphyrin and chlorophyll metabolism: 1, 1
- Sulfite metabolism: 1, 3
- ROS Detoxification: 1, 2
- Inositol Metabolism: 1, 1
- Vitamin B12 and protoheme metabolism: 1, 1
- ubiquinol-9 biosynthesis (prokaryotic): 1, 2
- Synthesis and degradation of ketone bodies: 1, 1
- Glyoxylate and dicarboxylate metabolism: 1, 3
- Selenocompound metabolism: 1, 1
- Energy Production and Conversion: 1, 1
- Transport, periplasmatic: 1, 0
- Nicotinate and nicotinamide metabolism: 1, 1
- Cell Envelope Biosynthesis, O antigen Biosynthesis: 1, 1
- Cell Envelope Biosynthesis, Lipid A Biosynthesis: 1, 2
- Aromatic Compounds Degradation, Homogentisate pathway: 1, 2
- Aromatic Acid Breakdown: 1, 0
- Starch and sucrose metabolism: 1, 1
- Redox Metabolism: 1, 1
- Amino sugar and nucleotide sugar metabolism: 1, 1
- Vitamins & Cofactor Biosynthesis: 1, 1
- Aromatic Compounds Degradation, Toluene Pathway: 1, 2

Biomass reaction Changed stoichiometry from original (RNA, Glycogen, Formula Wts), scaled: 70.4959 ATP + 0.188682 L-Glutamate + 66.0235 H2O + 0.000197197 Coenzyme A + 0.0440332 Phosphatidylethanolamine (dihexadecanoyl, n-C16:0) + 0.0186792 Phosphatidylethanolamine (dihexadec-9enoyl, n-C16:1) + 0.00190522 Phosphatidylethanolamine (dioctadecanoyl, n-C18:0) + 0.0627923 Phosphatidylethanolamine (dioctadec-11-enoyl, n-C18:1) + 0.011562 Phosphatidylglycerol (dihexadecanoyl, n-C16:0) + 0.00349713 Phosphatidylglycerol (dihexadec-9-enoyl, n-C16:1) + 0.000388243 Phosphatidylglycerol (dioctadecanoyl, n-C18:0) + 0.0106414 Phosphatidylglycerol (dioctadec-11-enoyl, n-C18:1) + 0.161058 GTP + 0.54511 L-Leucine + 0.23376 L-Aspartate + 0.511459 L-Alanine + 0.266984 L-Glutamine + 0.0442179 L-Cysteine + 0.243866 L-Serine + 0.185158 L-Threonine + 0.095543 L-Histidine + 0.000262925 Thiamine diphosphate + 0.161116 CTP + 0.0127329 DATP + 0.0250501 DGTP + 0.0760532 Putrescine + 0.367824 Glycine + 0.0904991 L-Methionine + 0.116304 L-Asparagine + 0.334718 L-Arginine + 0.22318 L-Proline + 0.12681 L-Lysine + 0.155476 L-Phenylalanine + 0.183382 L-Isoleucine + 0.0818728 UTP + 0.0250501 DCTP + 0.000262925 5,10-Methylenetetrahydrofolate + 0.0127329 DTTP + 0.0656049 L-Tryptophan + 0.300757 L-Valine + 0.111113 L-Tyrosine + 0.181524 Glycogen + 0.000262925 Ubiquinol-9 + 0.0629017 peptido_pa + 0.00125238 pe170cyc + 0.00278455 pe190cyc + 0.000729427 pg170cyc + 0.00145885 pg190cyc + 0.000494264 clpn170cyc + 0.000900876 clpn190cyc + 0.000262925 [2Fe-2S] iron-sulfur cluster + 0.0218083 Pseudomonas aeruginosa LPS core + KDO2-lipidA + 0.00723622 Cardiolipin (tetrahexadecanoyl, n-C16:0) + 0.00383481 Cardiolipin (tetrahexadec-9-enoyl, n-C16:1) + 0.000348176 Cardiolipin (tetraoctadecanoyl, n-C18:0) + 0.0109469 Cardiolipin (tetraoctadec-11-enoyl, n-C18:1) => 70.4139 ADP + 70.4139 Phosphate + 70.4139 H+ + 0.561556 Diphosphate

Biomass reaction Changed stoichiometry from original (RNA, Glycogen, Formula Wts), scaled: 70.4959 ATP + 0.188682 L-Glutamate + 66.0235 H2O + 0.000197197 Coenzyme A + 0.044065 Phosphatidylethanolamine (dihexadecanoyl, n-C16:0) + 0.0186926 Phosphatidylethanolamine (dihexadec-9enoyl, n-C16:1) + 0.0019066 Phosphatidylethanolamine (dioctadecanoyl, n-C18:0) + 0.0628377 Phosphatidylethanolamine (dioctadec-11-enoyl, n-C18:1) + 0.0115703 Phosphatidylglycerol (dihexadecanoyl, n-C16:0) + 0.00349966 Phosphatidylglycerol (dihexadec-9-enoyl, n-C16:1) + 0.000388524 Phosphatidylglycerol (dioctadecanoyl, n-C18:0) + 0.0106491 Phosphatidylglycerol (dioctadec-11-enoyl, n-C18:1) + 0.161058 GTP + 0.54511 L-Leucine + 0.23376 L-Aspartate + 0.511459 L-Alanine + 0.266984 L-Glutamine + 0.0442179 L-Cysteine + 0.243866 L-Serine + 0.185158 L-Threonine + 0.095543 L-Histidine + 0.161116 CTP + 0.0127329 DATP + 0.0250501 DGTP + 0.0760532 Putrescine + 0.367824 Glycine + 0.0904991 L-Methionine + 0.116304 L-Asparagine + 0.334718 L-Arginine + 0.22318 L-Proline + 0.12681 L-Lysine + 0.155476 L-Phenylalanine + 0.183382 L-Isoleucine + 0.0818728 UTP + 0.0250501 DCTP + 0.000262925 5,10-Methylenetetrahydrofolate + 0.0127329 DTTP + 0.0656049 L-Tryptophan + 0.300757 L-Valine + 0.111113 L-Tyrosine + 0.181524 Glycogen + 0.000262925 Ubiquinol-9 + 0.0629017 peptido_pa + 0.00125329 pe170cyc + 0.00278656 pe190cyc + 0.000729953 pg170cyc + 0.00145991 pg190cyc + 0.000494621 clpn170cyc + 0.000901526 clpn190cyc + 0.000262925 [2Fe-2S] iron-sulfur cluster + 0.0218083 Pseudomonas aeruginosa LPS core + KDO2-lipidA + 0.00724145 Cardiolipin (tetrahexadecanoyl, n-C16:0) + 0.00383758 Cardiolipin (tetrahexadec-9-enoyl, n-C16:1) + 0.000348428 Cardiolipin (tetraoctadecanoyl, n-C18:0) + 0.0109548 Cardiolipin (tetraoctadec-11-enoyl, n-C18:1) => 70.4139 ADP + 70.4139 Phosphate + 70.4139 H+ + 0.561556 Diphosphate